1295140.4 (emmamglass/Bacterial_Pathogens_GENRE_Database): Ubiquinone and other terpenoid-quinone biosynthesis
Organism: Haemophilus influenzae CGSHiCZ412602
23 reactions and 21 genes.
The model file names no subsystems; reactions are grouped by the subsystem or pathway that their identifiers have in BiGG, VMH, KEGG or MetaCyc, so a group may be only a fragment of its pathway.
Identifiers like byl:A4V09_09960 are KEGG genes, often of other species, which seem to stand in for this genome's matching genes.

1. R05614 (rxn32357_c), EC 2.1.1.64
   2-Octaprenyl-3-methyl-5-hydroxy-6-methoxy-1,4-benzoquinone + S-Adenosyl-L-methionine <-> Ubiquinone-8 + S-Adenosyl-homocysteine + 3 H+  (cytosol)
   Genes: byl:A4V09_09960 or anb:ANA_C12648 or sphm:G432_17560

2. S-Adenosyl-L-Methionine:3-(All-Trans-Octaprenyl)Benzene-1,2-Diol 2-O-Methyltransferase (rxn03395_c), EC 2.1.1.222
   2-Octaprenyl-6-hydroxyphenol + S-Adenosyl-L-methionine <-> 2-Octaprenyl-6-methoxyphenol + S-Adenosyl-homocysteine + H+  (cytosol)
   Genes: byl:A4V09_09960 or anb:ANA_C12648 or sphm:G432_17560

3. S-Adenosyl-L-Methionine:3-Polyprenylcatechol 1-O-Methyltransferase; (rxn33220_c), EC 2.1.1.-, 2.1.1.222
   3-Polyprenylcatechol + S-Adenosyl-L-methionine <-> 2-Polyprenyl-6-methoxyphenol + S-Adenosyl-homocysteine + H+  (cytosol)
   Genes: byl:A4V09_09960 or anb:ANA_C12648 or sphm:G432_17560

4. R08781 (rxn15785_c), EC 2.1.1.114, 2.1.1.64
   2-Polyprenyl-3-methyl-5-hydroxy-6-methoxy-1,4-benzoquinone + S-Adenosyl-L-methionine <-> S-Adenosyl-homocysteine + Q  (cytosol)
   Genes: byl:A4V09_09960 or anb:ANA_C12648 or sphm:G432_17560

5. R08774 (rxn15783_c), EC 2.1.1.201
   2-Polyprenyl-6-methoxy-1,4-benzoquinone + S-Adenosyl-L-methionine <-> 2-Polyprenyl-3-methyl-6-methoxy-1,4-benzoquinone + S-Adenosyl-homocysteine + H+  (cytosol)
   Genes: noc:Noc_2232 or asip:AQUSIP_07490

6. S-Adenosyl-L-Methione:Demethylmenaquinone Methyltransferase (rxn06831_c), EC 2.1.1.163
   2dmmq7 + S-Adenosyl-L-methionine <-> S-Adenosyl-homocysteine + H+ + mql7  (cytosol)
   Genes: noc:Noc_2232 or asip:AQUSIP_07490

7. S-adenosyl-L-methione:demethylmenaquinol methyltransferase (rxn16584_c), EC 2.1.1.163
   Demethylmenaquinol + S-Adenosyl-L-methionine <-> S-Adenosyl-homocysteine + H+ + Menaquinol  (cytosol)
   Genes: noc:Noc_2232 or asip:AQUSIP_07490

8. Nadh:Menaquinone Oxidoreductase (rxn11156_c), EC 1.6.5.2
   NADH + H+ + mql7 <-> NAD + Menaquinol  (cytosol)
   Genes: asx:CDL62_16790 or nfl:COO91_09406 or esj:SJ05684_b55300 or hia:H733_1134

9. Menf (rxn19940_c), EC 5.4.4.2, 5.4.99.6
   Chorismate <-> Isochorismate  (cytosol)
   Genes: hia:H733_0180

10. Sephchc Synthase (rxn17648_c), EC 2.2.1.9
   2-Oxoglutarate + H+ + Isochorismate -> CO2 + 2-Succinyl-5-enolpyruvyl-6-hydroxy-3-cyclohexene-1-carboxylate  (cytosol)
   Genes: hia:H733_0179

11. 5-Enolpyruvoyl-6-Hydroxy-2-Succinylcyclohex-3-Ene-1-Carboxylate Pyruvate-Lyase [(1R,6R)-6-Hydroxy-2-Succinylcyclohexa-2,4-Diene-1-Carboxylate-Forming] (rxn25492_c), EC 4.2.99.20
   2-Succinyl-5-enolpyruvyl-6-hydroxy-3-cyclohexene-1-carboxylate -> Pyruvate + SHCHC  (cytosol)
   Genes: hia:H733_0178

12. (1R,6R)-6-hydroxy-2-succinylcyclohexa-2,4-diene-1-carboxylate hydrolyase (2-succinylbenzoate-forming) (rxn20471_c), EC 4.2.1.113
   SHCHC -> Succinylbenzoate + H2O  (cytosol)
   Genes: hia:H733_1469

13. O-Succinylbenzoate:CoA ligase (AMP-forming) (rxn02831_c), EC 6.2.1.26
   Succinylbenzoate + ATP + CoA -> Succinylbenzoyl-CoA + PPi + AMP + H+  (cytosol)
   Genes: hia:H733_0079

14. Naphthoate Synthase (rxn32673_c), EC 4.1.3.36
   Succinylbenzoyl-CoA + H+ <-> H2O + 1,4-Dihydroxy-2-naphthoyl-CoA  (cytosol)
   Genes: hia:H733_1470

15. 1,4-dihydroxy-2-naphthoyl-CoA hydrolase (rxn25494_c), EC 3.1.2.28
   1,4-Dihydroxy-2-naphthoyl-CoA + H2O -> 1-4-Dihydroxy-2-naphthoate + CoA + H+  (cytosol)
   Genes: hia:H733_1293

16. rxn04673 (rxn04673_c), EC 2.5.1.-
   Phytyl diphosphate + 1-4-Dihydroxy-2-naphthoate -> Demethylphylloquinone + CO2 + PPi + 2 H+  (cytosol)
   Genes: hia:H733_0391

17. rxn04674 (rxn04674_c), EC 2.1.1.163
   Demethylphylloquinone + S-Adenosyl-L-methionine -> Vitamin K1 + S-Adenosyl-homocysteine + H+  (cytosol)
   Genes: noc:Noc_2232 or asip:AQUSIP_07490

18. Nadh:Phylloquinone Oxidoreductase (rxn11994_c), EC 1.6.5.2
   Vitamin K1 + AH2 <-> Phytonadiol + A  (cytosol)
   Genes: asx:CDL62_16790 or nfl:COO91_09406 or esj:SJ05684_b55300 or hia:H733_1134

19. rxn03397_c, EC 2.1.1.201
   2-Octaprenyl-6-methoxy-1,4-benzoquinone + S-Adenosyl-L-methionine -> 2-Octaprenyl-3-methyl-6-methoxy-1,4-benzoquinone + S-Adenosyl-homocysteine + H+  (cytosol)
   Genes: noc:Noc_2232 or asip:AQUSIP_07490

20. Tyrosine Transaminase (rxn37937_c), EC 2.6.1.1, 2.6.1.5, 2.6.1.57
   2-Oxoglutarate + L-Tyrosine <-> p-hydroxyphenylpyruvate + L-Glutamate  (cytosol)
   Genes: hia:H733_1208 or hia:H733_1288

21. RXN-2562 (rxn23800_c), EC 2.1.1.95
   delta-Tocopherol + S-Adenosyl-L-methionine -> beta-Tocopherol + S-Adenosyl-homocysteine + H+  (cytosol)
   Genes: rev:HUE57_04210

22. S-adenosyl-L-methionine:gamma-tocopherol 5-O-methyltransferase (rxn27334_c), EC 2.1.1.95
   gamma-Tocopherol + S-Adenosyl-L-methionine -> Vitamin E + S-Adenosyl-homocysteine + H+  (cytosol)
   Genes: rev:HUE57_04210

23. 4-Hydroxybenzoyl-CoA hydrolase (rxn00965_c), EC 3.1.2.23
   4-Hydroxybenzoyl-CoA + H2O -> 4-Hydroxybenzoate + CoA + H+  (cytosol)
   Genes: cmai:BFX80_09195